cis-genanyl-CoA degradation in an organism or community that the file does not name
Subsystem of SRR22360839_bin.14 (ParkinsonLab/Chicken_microbiome), a genome-scale metabolic model of an organism or community that the file does not name. It holds 3 reactions.

- ATP + CoA + Acetate -> H+ + AMP + PPi + Acetyl-CoA in the cytosol. Acetate:CoA ligase (AMP-forming) (EC 6.2.1.1), no gene assigned. KEGG R00235; MetaNetX MNXR95413.
- ATP + Acetate -> PPi + Acetyl adenylate in the cytosol. ATP:acetate adenylyltransferase (EC 6.2.1.1), no gene assigned. KEGG R00316; MetaNetX MNXR105307.
- CoA + Acetyl adenylate -> H+ + AMP + Acetyl-CoA in the cytosol. acetyl adenylate:CoA acetyltransferase (EC 6.2.1.1), no gene assigned. KEGG R00236; MetaNetX MNXR105304.